657310.3 (emmamglass/PATHGENN): Phenylalanine, tyrosine and tryptophan biosynthesis
Organism: Enterococcus faecalis
13 reactions and 19 genes.
The model file names no subsystems; reactions are grouped by the subsystem or pathway that their identifiers have in BiGG, VMH, KEGG or MetaCyc, so a group may be only a fragment of its pathway.
Gene identifiers with a prefix, such as daa:AKL17_1428, appear to be sequence matches in KEGG and can belong to other species.

reaction | equation | compartment | EC | gene rule | PMID
ANPRT | Anthranilate + PRPP → N-5-phosphoribosyl-anthranilate + PPi + H+ | cytosol | 2.4.2.18 | daa:AKL17_1428 | -
L-Arogenate hydro-lyase (decarboxylating) | Pretyrosine + H+ → L-Phenylalanine + H2O + CO2 | cytosol | 4.2.1.51, 4.2.1.91 | fva:FV113G1_16900 or yro:CH64_3411 or ene:ENT_09580 or efl:EF62_1948 or bfd:NCTC4823_02427 or ddn:DND132_2219 | -
Shikimate 5-Dehydrogenase | Shikimate + NADP ⇌ NADPH + H+ + 3-Dehydroshikimate | cytosol | 1.1.1.25, 1.1.1.282 | ene:ENT_09510 or ptp:RCA23_c30470 | -
3-DEHYDROQUINATE-DEHYDRATASE-RXN | 5-Dehydroquinate ⇌ 3-Dehydroshikimate + H2O | cytosol | 4.2.1.10 | efa:EF1731 | -
Dahpsyn-Rxn.N | H2O + Phosphoenolpyruvate + D-Erythrose4-phosphate → DAHP + Phosphate | cytosol | 2.5.1.54, 4.1.2.15 | efa:EF1562 | -
3-Dehydroquinate-Synthase-Rxn.D | DAHP → Phosphate + 5-Dehydroquinate | cytosol | 4.2.3.4 | cml:BN424_1542 or ene:ENT_09530 | -
L-arogenate:2-oxoglutarate aminotransferase | Oxaloacetate + Pretyrosine ⇌ L-Aspartate + Prephenate | cytosol | 2.6.1.57, 2.6.1.78 | mdv:C5Q96_00430 | -
Prephenate Dehydratase | Prephenate + H+ → Phenylpyruvate + H2O + CO2 | cytosol | 4.2.1.51, 4.2.1.91 | fva:FV113G1_16900 or yro:CH64_3411 or ene:ENT_09580 or efl:EF62_1948 or bfd:NCTC4823_02427 or ddn:DND132_2219 | -
Prephenate Dehydrogenase | NAD + Prephenate → NADH + CO2 + p-hydroxyphenylpyruvate | cytosol | 1.3.1.12 | ene:ENT_09550 | -
ATP:shikimate 3-phosphotransferase | ATP + Shikimate ⇌ ADP + H+ + 3-phosphoshikimate | cytosol | 2.7.1.71 | efs:EFS1_1323 | -
3-Phosphoshikimate 1-Carboxyvinyltransferase | 3-phosphoshikimate + Phosphoenolpyruvate → Phosphate + 5-O--1-Carboxyvinyl-3-phosphoshikimate | cytosol | 2.5.1.19 | efs:EFS1_1322 or een:BBD30_05545 | -
Chorismate Synthase | 5-O--1-Carboxyvinyl-3-phosphoshikimate → Chorismate + Phosphate | cytosol | 4.2.3.5 | efa:EF1564 | -
Chorismate pyruvatemutase | Chorismate → Prephenate | cytosol | 5.4.99.5 | - | -